# Cardiolipin Biosynthesis CL(i-13:0/a-15:0/a-21:0/a-25:0) (SMP0055663, PW056580)

Organism: Homo sapiens
Category: Disease

## Summary
Cardiolipin (CL) is an important component of the inner mitochondrial membrane where it constitutes about 20% of the total lipid composition. It is essential for the optimal function of numerous enzymes that are involved in mitochondrial energy metabolism. (Wikipedia) Cardiolipin biosynthesis occurs mainly in the mitochondria, but there also exists an alternative synthesis route for CDP-diacylglycerol that takes place in the endoplasmic reticulum. This second route may supplement this pathway. All membrane-localized enzymes are coloured dark green in the image. First, dihydroxyacetone phosphate (or glycerone phosphate) from glycolysis is used by the cytosolic enzyme glycerol-3-phosphate dehydrogenase [NAD(+)] to synthesize sn-glycerol 3-phosphate. Second, the mitochondrial outer membrane enzyme glycerol-3-phosphate acyltransferase esterifies an acyl-group to the sn-1 position of sn-glycerol 3-phosphate to form 1-acyl-sn-glycerol 3-phosphate (lysophosphatidic acid or LPA). Third, the enzyme 1-acyl-sn-glycerol-3-phosphate acyltransferase converts LPA into phosphatidic acid (PA or 1,2-diacyl-sn-glycerol 3-phosphate) by esterifying an acyl-group to the sn-2 position of the glycerol backbone. PA is then transferred to the inner mitochondrial membrane to continue cardiolipin synthesis. Fourth, magnesium-dependent phosphatidate cytidylyltransferase catalyzes the conversion of PA into CDP-diacylglycerol. Fifth, CDP-diacylglycerol--glycerol-3-phosphate 3-phosphatidyltransferase synthesizes phosphatidylglycerophosphate (PGP). Sixth, phosphatidylglycerophosphatase and protein-tyrosine phosphatase dephosphorylates PGP to form phosphatidylglycerol (PG). Last, cardiolipin synthase catalyzes the synthesis of cardiolipin by transferring a phosphatidyl group from a second CDP-diacylglycerol to PG. It requires a divalent metal cation cofactor. Newly synthesized cardiolipins undergo remodeling, a process carried out by the enzyme tafazzin. A mutated tafazzin gene disrupts this post-synthetic remodeling and causes Barth syndrome (BTHS), an X-linked human disease (PMID: 16973164). BTHS patients seem to lack acyl specificity and consequently, many potential cardiolipin species can exist (PMID: 16226238).

## Proteins
Phosphatidate cytidylyltransferase 2 (CDS2, O95674); Cardiolipin synthase (CRLS1, Q9UJA2); CDP-diacylglycerol--glycerol-3-phosphate 3-phosphatidyltransferase, mitochondrial (PGS1, Q32NB8); Glycerol-3-phosphate acyltransferase 1, mitochondrial (GPAM, Q9HCL2); Glycerol-3-phosphate dehydrogenase [NAD(+)], cytoplasmic (GPD1, P21695); Phosphatidylglycerophosphatase and protein-tyrosine phosphatase 1 (PTPMT1, Q8WUK0); 1-acyl-sn-glycerol-3-phosphate acyltransferase epsilon (AGPAT5, Q9NUQ2)

## Metabolites
Anteisopentadecanoyl-CoA; CDP-DG(a-21:0/a-25:0); CDP-DG(i-13:0/a-15:0); CL(i-13:0/a-15:0/a-21:0/a-25:0); Coenzyme A; Cytidine monophosphate; Cytidine triphosphate; Dihydroxyacetone phosphate; Glycerol 3-phosphate; Hydrogen Ion; Isotridecanoyl-CoA; LPA(i-13:0/0:0); NAD; NADH; PA(i-13:0/a-15:0); PG(i-13:0/a-15:0); PGP(i-13:0/a-15:0); Phosphate; Pyrophosphate; Water

## Steps
1. NADH + Dihydroxyacetone phosphate + Hydrogen Ion => NAD + Glycerol 3-phosphate; catalyst: Glycerol-3-phosphate dehydrogenase [NAD(+)], cytoplasmic (GPD1)
2. Isotridecanoyl-CoA + Glycerol 3-phosphate => Coenzyme A + LPA(i-13:0/0:0); catalyst: Glycerol-3-phosphate acyltransferase 1, mitochondrial (GPAM)
3. LPA(i-13:0/0:0) + Anteisopentadecanoyl-CoA => Coenzyme A + PA(i-13:0/a-15:0); catalyst: 1-acyl-sn-glycerol-3-phosphate acyltransferase epsilon (AGPAT5)
4. Cytidine triphosphate + PA(i-13:0/a-15:0) => CDP-DG(i-13:0/a-15:0) + Pyrophosphate; catalyst: Phosphatidate cytidylyltransferase 2 (CDS2); EC 2.7.7.41
5. CDP-DG(i-13:0/a-15:0) + Glycerol 3-phosphate => PGP(i-13:0/a-15:0) + Cytidine monophosphate; catalyst: CDP-diacylglycerol--glycerol-3-phosphate 3-phosphatidyltransferase, mitochondrial (PGS1); EC 2.7.8.5
6. PGP(i-13:0/a-15:0) + Water => PG(i-13:0/a-15:0) + Phosphate; catalyst: Phosphatidylglycerophosphatase and protein-tyrosine phosphatase 1 (PTPMT1)
7. CDP-DG(a-21:0/a-25:0) + PG(i-13:0/a-15:0) => Cytidine monophosphate + CL(i-13:0/a-15:0/a-21:0/a-25:0); catalyst: Cardiolipin synthase (CRLS1)

## Linked pathways
Glycolysis via Dihydroxyacetone phosphate

## References
PMID 16678169, PMID 21173190, PMID 22409430, PMID 18238778, PMID 16460752, PMID 24549054, PMID 7772607, PMID 14702039, PMID 17974005